A KEGG organism pathway
Organism: Aspergillus fumigatus (Eukaryotes > Fungi > Ascomycetes > Eurotiomycetes) (part 9 of 11)
Derived from the reference map by orthology, which does not show that the pathway is active here.

Further reactions
* O-Succinyl-L-homoserine <=> L-Homocysteine. O-Succinyl-L-homoserine + Hydrogen sulfide <=> L-Homocysteine + Succinate (R01288, EC 2.5.1.48). Catalysed by cystathionine gamma-synthase: AFUA_3G05480.
* Indole-3-acetaldehyde <=> Indole-3-acetate. Indole-3-acetaldehyde + NAD+ + H2O <=> Indole-3-acetate + NADH + H+ (R02678, EC 1.2.1.3). Catalysed by aldehyde dehydrogenase (NAD+): AFUA_2G00720, AFUA_4G08600, AFUA_6G11430, AFUA_7G01000, AFUA_8G02310.
* L-Tryptophan <=> Indolepyruvate. L-Tryptophan + H2O + Oxygen <=> Indolepyruvate + Ammonia + Hydrogen peroxide (R00677, EC 1.4.3.2). Catalysed by L-amino-acid oxidase: AFUA_7G06810.
* (Indol-3-yl)acetamide <=> Indole-3-acetate. (Indol-3-yl)acetamide + H2O <=> Indole-3-acetate + Ammonia (R03096, EC 3.5.1.4). Catalysed by amidase: AFUA_5G00470, AFUA_5G01240, AFUA_5G09140, AFUA_5G10490, AFUA_6G05020, AFUA_6G08000, AFUA_6G14410, AFUA_8G05220.
* 3-Indoleacetonitrile <=> Indole-3-acetate. 3-Indoleacetonitrile + 2 H2O <=> Indole-3-acetate + Ammonia (R03093, EC 3.5.5.1). Catalysed by nitrilase: AFUA_6G13450, AFUA_8G01780.
* L-Formylkynurenine <=> Formylanthranilate. L-Formylkynurenine + H2O <=> Formylanthranilate + L-Alanine (R03936, EC 3.7.1.3). Catalysed by kynureninase: AFUA_2G10360, AFUA_4G09840.
* Anthranilate <=> L-Kynurenine. L-Kynurenine + H2O <=> Anthranilate + L-Alanine (R00987, EC 3.7.1.3). Catalysed by kynureninase: AFUA_2G10360, AFUA_4G09840.
* L-Kynurenine <=> 4-(2-Aminophenyl)-2,4-dioxobutanoate. L-Kynurenine + 2-Oxoglutarate <=> 4-(2-Aminophenyl)-2,4-dioxobutanoate + L-Glutamate (R01956, EC 2.6.1.7). Catalysed by kynurenine aminotransferase: AFUA_4G11190.
* 3-Hydroxyanthranilate <=> Cinnavalininate. 2 3-Hydroxyanthranilate + 4 Oxygen <=> Cinnavalininate + 2 Superoxide + 2 Hydrogen peroxide + 2 H+ (R02670, EC 1.11.1.21, 1.11.1.6). Catalysed by catalase: AFUA_2G00200, AFUA_2G18030, AFUA_3G02270, AFUA_6G03890; catalase-peroxidase: AFUA_8G01670.
* Nicotinate D-ribonucleotide <=> Nicotinate. Nicotinate D-ribonucleotide + Diphosphate + ADP + Orthophosphate <=> Nicotinate + 5-Phospho-alpha-D-ribose 1-diphosphate + ATP + H2O + H+ (R01724, EC 6.3.4.21). Catalysed by nicotinate phosphoribosyltransferase: AFUA_7G01880.
* Nicotinate D-ribonucleotide <=> Deamino-NAD+. Deamino-NAD+ + H2O <=> AMP + Nicotinate D-ribonucleotide (R03004, EC 3.6.1.22). Catalysed by NAD+ diphosphatase: AFUA_5G03360.
* Nicotinate D-ribonucleotide <=> Nicotinate D-ribonucleoside. Nicotinate D-ribonucleotide + H2O <=> Nicotinate D-ribonucleoside + Orthophosphate (R03346, EC 3.1.3.-). Catalysed by IMP and pyridine-specific 5'-nucleotidase: AFUA_4G00970; pyrimidine and pyridine-specific 5'-nucleotidase: AFUA_2G13470.
* Nicotinate D-ribonucleoside <=> Nicotinate. Nicotinate D-ribonucleoside + Orthophosphate <=> Nicotinate + alpha-D-Ribose 1-phosphate + H+ (R02295, EC 2.4.2.1). Catalysed by purine-nucleoside phosphorylase: AFUA_6G05320.
* Nicotinate D-ribonucleoside <=> Nicotinate. Nicotinate D-ribonucleoside + H2O <=> Nicotinate + D-Ribose (R10046, EC 3.2.2.3). Catalysed by uridine nucleosidase: AFUA_1G05530.
* Nicotinate D-ribonucleotide <=> Nicotinate D-ribonucleoside. Nicotinate D-ribonucleotide + ADP <=> Nicotinate D-ribonucleoside + ATP (R03347, EC 2.7.1.173). Catalysed by nicotinamide/nicotinate riboside kinase: AFUA_4G10840.
* NAD+ <=> NADP+. ATP + NAD+ <=> ADP + NADP+ (R00104, EC 2.7.1.23). Catalysed by NAD+ kinase: AFUA_2G01350, AFUA_5G12870.
* NAD+ <=> Nicotinamide. NAD+ + Histone N6-acetyl-L-lysine + H2O <=> Nicotinamide + Histone-L-lysine + O-Acetyl-ADP-ribose + H+ (R10633, EC 2.3.1.286). Catalysed by NAD-dependent protein deacetylase SIR2: AFUA_1G10540, AFUA_2G05900, AFUA_3G00520, AFUA_4G12120; NAD-dependent protein deacetylase/lipoamidase sirtuin 4: AFUA_5G04120; NAD-dependent protein deacetylase sirtuin 5: AFUA_6G09210.
* NAD+ <=> Nicotinamide. NAD+ + Protein N6-acetyl-L-lysine + H2O <=> Nicotinamide + Protein lysine + O-Acetyl-ADP-ribose + H+ (R10634, EC 2.3.1.286). Catalysed by NAD-dependent protein deacetylase SIR2: AFUA_1G10540, AFUA_2G05900, AFUA_3G00520, AFUA_4G12120; NAD-dependent protein deacetylase/lipoamidase sirtuin 4: AFUA_5G04120; NAD-dependent protein deacetylase sirtuin 5: AFUA_6G09210.
* NAD+ <=> NADP+. NADPH + NAD+ + H+ <=> NADP+ + NADH + H+ (R13176, EC 7.1.1.1). Catalysed by proton-translocating NAD(P)+ transhydrogenase: AFUA_5G02780.
* dGDP <=> dGTP. dGTP + Pyruvate <=> dGDP + Phosphoenolpyruvate (R01858, EC 2.7.1.40). Catalysed by pyruvate kinase: AFUA_6G07430.
* dGDP <=> dGMP. ATP + dGMP <=> ADP + dGDP (R02090, EC 2.7.4.8). Catalysed by guanylate kinase: AFUA_1G08840.
* dCDP <=> dCMP. ATP + dCMP <=> ADP + dCDP (R01665, EC 2.7.4.14). Catalysed by UMP-CMP kinase: AFUA_7G03990.
* Links Enzyme N6-(lipoyl)lysine + 4-Methyl-2-oxopentanoate and [Dihydrolipoyllysine-residue (2-methylpropanoyl)transferase] S-(3-methylbutanoyl)dihydrolipoyllysine. 4-Methyl-2-oxopentanoate + Enzyme N6-(lipoyl)lysine <=> [Dihydrolipoyllysine-residue (2-methylpropanoyl)transferase] S-(3-methylbutanoyl)dihydrolipoyllysine + CO2 (R01702, EC 1.2.4.4). Catalysed by 2-oxoisovalerate dehydrogenase E1 component subunit alpha: AFUA_6G08830; 2-oxoisovalerate dehydrogenase E1 component subunit beta: AFUA_3G01450.
* 1,4-beta-D-Mannan <=> D-Mannose. 1,4-beta-D-Mannan + (n-1) H2O <=> n D-Mannose (R01332, EC 3.2.1.78). Catalysed by mannan endo-1,4-beta-mannosidase: AFUA_7G01070, AFUA_8G07030.
* Formate <=> CO2. Formate + NAD+ <=> H+ + CO2 + NADH (R00519, EC 1.17.1.9). Catalysed by formate dehydrogenase: AFUA_6G04920.
* Oxalate <=> Oxalyl-CoA. ATP + Oxalate + CoA <=> AMP + Diphosphate + Oxalyl-CoA (R01558, EC 6.2.1.8). Catalysed by oxalate---CoA ligase: AFUA_4G06850.
* 4-Guanidinobutanamide <=> 4-Guanidinobutanoate. 4-Guanidinobutanamide + H2O <=> 4-Guanidinobutanoate + Ammonia (R03180, EC 3.5.1.4). Catalysed by amidase: AFUA_5G00470, AFUA_5G01240, AFUA_5G09140, AFUA_5G10490, AFUA_6G05020, AFUA_6G08000, AFUA_6G14410, AFUA_8G05220.
* D-Arginine <=> 5-Guanidino-2-oxopentanoate. D-Arginine + H2O + Oxygen <=> 5-Guanidino-2-oxopentanoate + Ammonia + Hydrogen peroxide (R02923, EC 1.4.3.3). Catalysed by D-amino-acid oxidase: AFUA_5G11290, AFUA_5G13940.
* Pyridoxal phosphate <=> Pyridoxamine phosphate. Pyridoxamine phosphate + H2O + Oxygen <=> Pyridoxal phosphate + Ammonia + Hydrogen peroxide (R00277, EC 1.4.3.5). Catalysed by pyridoxamine 5'-phosphate oxidase: AFUA_5G10650.
* Pyridoxamine phosphate <=> Pyridoxamine. ATP + Pyridoxamine <=> ADP + Pyridoxamine phosphate (R02493, EC 2.7.1.35). Catalysed by pyridoxine kinase: AFUA_1G02900.
* D-Gluconic acid <=> 6-Phospho-D-gluconate. ATP + D-Gluconic acid <=> ADP + 6-Phospho-D-gluconate (R01737, EC 2.7.1.12). Catalysed by gluconokinase: AFUA_1G00530, AFUA_4G12050.
* 2-Dehydro-3-deoxy-D-gluconate <=> (4S)-4,6-Dihydroxy-2,5-dioxohexanoate. 2-Dehydro-3-deoxy-D-gluconate + NAD+ <=> (4S)-4,6-Dihydroxy-2,5-dioxohexanoate + NADH + H+ (R01542, EC 1.1.1.127). Catalysed by 2-dehydro-3-deoxy-D-gluconate 5-dehydrogenase: AFUA_1G14350.
* O-Phospho-L-serine <=> L-Cysteine. O-Phospho-L-serine + Hydrogen sulfide <=> L-Cysteine + Orthophosphate (R07274, EC 2.5.1.47). Catalysed by cysteine synthase: AFUA_5G02180, AFUA_8G05200.
* Thiamine <=> 5-(2-Hydroxyethyl)-4-methylthiazole + 4-Amino-5-hydroxymethyl-2-methylpyrimidine. Thiamine + H2O <=> 4-Amino-5-hydroxymethyl-2-methylpyrimidine + 5-(2-Hydroxyethyl)-4-methylthiazole + H+ (R02133, EC 3.5.99.2). Catalysed by hydroxymethylpyrimidine/phosphomethylpyrimidine kinase / thiaminase: AFUA_2G10740.
* 4-Amino-5-aminomethyl-2-methylpyrimidine <=> 4-Amino-5-hydroxymethyl-2-methylpyrimidine. 4-Amino-5-aminomethyl-2-methylpyrimidine + H2O <=> 4-Amino-5-hydroxymethyl-2-methylpyrimidine + Ammonia (R09993, EC 3.5.99.2). Catalysed by hydroxymethylpyrimidine/phosphomethylpyrimidine kinase / thiaminase: AFUA_2G10740.
* Tryptamine <=> Indole-3-acetaldehyde. Tryptamine + H2O + Oxygen <=> Indole-3-acetaldehyde + Ammonia + Hydrogen peroxide (R02173, EC 1.4.3.4). Catalysed by monoamine oxidase: AFUA_3G00100.
* Androstenedione <=> 5alpha-Androstane-3,17-dione. 5alpha-Androstane-3,17-dione + NADP+ <=> Androstenedione + NADPH + H+ (R10242, EC 1.3.1.22). Catalysed by 3-oxo-5-alpha-steroid 4-dehydrogenase 3 / polyprenol reductase: AFUA_1G05470.
* Estrone <=> Estradiol-17beta. Estradiol-17beta + NAD+ <=> Estrone + NADH + H+ (R02352, EC 1.1.1.62). Catalysed by 17beta-estradiol 17-dehydrogenase / very-long-chain 3-oxoacyl-CoA reductase: AFUA_2G11540.
* Estriol <=> 16alpha-Hydroxyestrone. Estriol + NAD+ <=> 16alpha-Hydroxyestrone + NADH + H+ (R04681, EC 1.1.1.62). Catalysed by 17beta-estradiol 17-dehydrogenase / very-long-chain 3-oxoacyl-CoA reductase: AFUA_2G11540.
* Estriol <=> 16alpha-Hydroxyestrone. Estriol + NADP+ <=> 16alpha-Hydroxyestrone + NADPH + H+ (R04682, EC 1.1.1.62). Catalysed by 17beta-estradiol 17-dehydrogenase / very-long-chain 3-oxoacyl-CoA reductase: AFUA_2G11540.
* Estrone <=> Estradiol-17beta. Estradiol-17beta + NADP+ <=> Estrone + NADPH + H+ (R02353, EC 1.1.1.62). Catalysed by 17beta-estradiol 17-dehydrogenase / very-long-chain 3-oxoacyl-CoA reductase: AFUA_2G11540.
* dTMP <=> dTDP. dTDP + H2O <=> dTMP + Orthophosphate (R02092, EC 3.6.1.5). Catalysed by Golgi apyrase: AFUA_5G11010.
* dTDP <=> dTTP. dTTP + H2O <=> dTDP + Orthophosphate (R02095, EC 3.6.1.5). Catalysed by Golgi apyrase: AFUA_5G11010.
* dTTP <=> dTMP. dTTP + H2O <=> dTMP + Diphosphate (R11323, EC 3.6.1.-). Catalysed by nucleoside triphosphate pyrophosphatase: AFUA_1G15580.
* Thymidine <=> dTMP. dTMP + H2O <=> Thymidine + Orthophosphate (R01569, EC 3.1.3.89). Catalysed by 5'-deoxynucleotidase: AFUA_2G11680.
* 8-Amino-7-oxononanoate <=> 7,8-Diaminononanoate. Spermidine + 8-Amino-7-oxononanoate <=> N-(3-Aminopropyl)-4-aminobutanal + 7,8-Diaminononanoate (R13517, EC 2.6.1.127). Catalysed by bifunctional dethiobiotin synthetase / spermidine---8-amino-7-oxononanoate transaminase: AFUA_6G03660.
* 7,8-Diaminononanoate <=> 8-Amino-7-(carboxyamino)nonanoate. 7,8-Diaminononanoate + CO2 <=> 8-Amino-7-(carboxyamino)nonanoate (R12933, EC 6.3.3.3). Catalysed by bifunctional dethiobiotin synthetase / spermidine---8-amino-7-oxononanoate transaminase: AFUA_6G03660.
* Biotin <=> Biotinyl-5'-AMP. ATP + Biotin <=> Diphosphate + Biotinyl-5'-AMP (R01074, EC 6.3.4.10, 6.3.4.11, 6.3.4.15, 6.3.4.9). Catalysed by biotin---protein ligase: AFUA_2G09550.
* Biotinyl-5'-AMP <=> Holo-[carboxylase]. Biotinyl-5'-AMP + Apo-[carboxylase] <=> AMP + Holo-[carboxylase] (R05145, EC 6.3.4.10, 6.3.4.11, 6.3.4.15, 6.3.4.9). Catalysed by biotin---protein ligase: AFUA_2G09550.
* (S)-Ureidoglycolate <=> Urea. (S)-Ureidoglycolate <=> Glyoxylate + Urea (R00776, EC 4.3.2.3). Catalysed by ureidoglycolate lyase: AFUA_8G04760.
* Urea <=> Urea-1-carboxylate. ATP + Urea + HCO3- <=> ADP + Orthophosphate + Urea-1-carboxylate (R00774, EC 6.3.4.6). Catalysed by urea/guanidine carboxylase: AFUA_1G15520.
* Urea <=> HCO3-. Urea + 2 H2O <=> HCO3- + 2 Ammonia (R13420, EC 3.5.1.5). Catalysed by urease: AFUA_1G04560.
* HCO3- <=> CO2. HCO3- + H+ <=> CO2 + H2O (R10092, EC 4.2.1.1). Catalysed by carbonic anhydrase: AFUA_4G09420, AFUA_4G11250, AFUA_8G06550.
* ADP-glucose <=> D-Glucose 1-phosphate. ADP-glucose + H2O <=> AMP + D-Glucose 1-phosphate (R00951, EC 3.6.1.21). Catalysed by ADP-sugar diphosphatase: AFUA_5G08235.
* Starch <=> alpha-D-Glucose. Starch + H2O <=> D-Glucose + Starch (R01790, EC 3.2.1.3). Catalysed by glucoamylase: AFUA_2G00690, AFUA_3G00610, AFUA_4G10140.
* Starch <=> Dextrin. Starch <=> Dextrin + Maltose (R02112, EC 3.2.1.1). Catalysed by alpha-amylase: AFUA_1G15150, AFUA_2G00710, AFUA_2G03230, AFUA_2G13460, AFUA_3G00900, AFUA_4G10130.
* Maltodextrin <=> Maltose. Maltodextrin + H2O <=> Maltose (R11262, EC 3.2.1.1). Catalysed by alpha-amylase: AFUA_1G15150, AFUA_2G00710, AFUA_2G03230, AFUA_2G13460, AFUA_3G00900, AFUA_4G10130.
* Maltose <=> D-Glucose. Maltose + H2O <=> 2 D-Glucose (R00028, EC 3.2.1.20). Catalysed by alpha-glucosidase: AFUA_1G16250, AFUA_2G11610, AFUA_3G07380, AFUA_4G10150.
* 4a-Hydroxytetrahydrobiopterin <=> Dihydrobiopterin. 4a-Hydroxytetrahydrobiopterin <=> Dihydrobiopterin + H2O (R04734, EC 4.2.1.96). Catalysed by 4a-hydroxytetrahydrobiopterin dehydratase: AFUA_2G12560.
* Tetrahydrobiopterin <=> 7,8-Dihydrobiopterin. Tetrahydrobiopterin + NADP+ <=> 7,8-Dihydrobiopterin + NADPH + H+ (R11765, EC 1.5.1.3). Catalysed by dihydrofolate reductase: AFUA_2G08890.
* Naringenin <=> Naringenin 7-O-beta-D-glucoside. Naringenin 7-O-beta-D-glucoside + H2O <=> Naringenin + beta-D-Glucose (R13081, EC 3.2.1.21). Catalysed by beta-glucosidase: AFUA_1G05770, AFUA_1G17410, AFUA_3G00230, AFUA_5G07080, AFUA_5G07190, AFUA_6G03570, AFUA_6G08700, AFUA_6G11910, AFUA_6G12010, AFUA_6G14490, AFUA_7G00240, AFUA_7G06140, AFUA_8G02100.
* Tyramine <=> 4-Hydroxyphenylacetaldehyde. Tyramine + H2O + Oxygen <=> 4-Hydroxyphenylacetaldehyde + Ammonia + Hydrogen peroxide (R02382, EC 1.4.3.21, 1.4.3.4). Catalysed by monoamine oxidase: AFUA_3G00100; primary-amine oxidase: AFUA_1G13440, AFUA_3G00680, AFUA_3G14590, AFUA_5G01470, AFUA_5G07360, AFUA_7G04180, AFUA_7G08470.
* Very-long-chain acyl-CoA <=> Very-long-chain trans-2,3-dehydroacyl-CoA. Very-long-chain acyl-CoA + NADP+ <=> Very-long-chain trans-2,3-dehydroacyl-CoA + NADPH + H+ (R10828, EC 1.3.1.93). Catalysed by very-long-chain enoyl-CoA reductase: AFUA_4G10760.
* 1,3-Diaminopropane <=> 3-Aminopropanal. 1,3-Diaminopropane + Oxygen + H2O <=> 3-Aminopropanal + Ammonia + Hydrogen peroxide (R03139, EC 1.4.3.21). Catalysed by primary-amine oxidase: AFUA_1G13440, AFUA_3G00680, AFUA_3G14590, AFUA_5G01470, AFUA_5G07360, AFUA_7G04180, AFUA_7G08470.
* (S)-4-Hydroxymandelonitrile <=> Dhurrin. Dhurrin + H2O <=> (S)-4-Hydroxymandelonitrile + beta-D-Glucose (R10035, EC 3.2.1.21). Catalysed by beta-glucosidase: AFUA_1G14710, AFUA_1G16400, AFUA_3G12600, AFUA_6G14600; beta-glucosidase: AFUA_1G05770, AFUA_1G17410, AFUA_3G00230, AFUA_5G07080, AFUA_5G07190, AFUA_6G03570, AFUA_6G08700, AFUA_6G11910, AFUA_6G12010, AFUA_6G14490, AFUA_7G00240, AFUA_7G06140, AFUA_8G02100.
* Sphinganine <=> Sphinganine 1-phosphate. ATP + Sphinganine <=> ADP + Sphinganine 1-phosphate (R02976, EC 2.7.1.91). Catalysed by sphingosine kinase: AFUA_1G10980.
* Sphinganine 1-phosphate <=> Ethanolamine phosphate. Sphinganine 1-phosphate <=> Ethanolamine phosphate + Hexadecanal (R02464, EC 4.1.2.27). Catalysed by sphinganine-1-phosphate aldolase: AFUA_4G10470.
* Sphinganine <=> Dihydroceramide. Dihydroceramide + H2O <=> Fatty acid + Sphinganine (R06518, EC 3.5.1.23). Catalysed by dihydroceramidase: AFUA_3G01270, AFUA_4G12330; neutral ceramidase: AFUA_1G06470.
* Dihydroceramide <=> Phytoceramide. Dihydroceramide + 2 Ferrocytochrome b5 + Oxygen + 2 H+ <=> Phytoceramide + 2 Ferricytochrome b5 + H2O (R06526, EC 1.14.18.5). Catalysed by sphinganine C4-monooxygenase: AFUA_1G16850.
* Sphinganine <=> Sphinganine 1-phosphate. Sphinganine 1-phosphate + H2O <=> Sphinganine + Orthophosphate (R06520, EC 3.1.3.4, 3.1.3.-). Catalysed by dihydrosphingosine 1-phosphate phosphatase: AFUA_5G14050.
* Sphinganine <=> Phytosphingosine. Sphinganine + 2 Ferrocytochrome b5 + Oxygen + 2 H+ <=> Phytosphingosine + 2 Ferricytochrome b5 + H2O (R06525, EC 1.14.18.5). Catalysed by sphinganine C4-monooxygenase: AFUA_1G16850.
* Phytosphingosine <=> Phytoceramide. C26-CoA + Phytosphingosine <=> CoA + Phytoceramide (R06527, EC 2.3.1.297). Catalysed by very-long-chain ceramide synthase: AFUA_4G06290, AFUA_6G10460.
* Phytosphingosine <=> Phytoceramide. Phytoceramide + H2O <=> Fatty acid + Phytosphingosine (R06528, EC 3.5.1.23). Catalysed by neutral ceramidase: AFUA_1G06470.
* N-Acylsphingosine <=> Sphingomyelin. Sphingomyelin + H2O <=> N-Acylsphingosine + Choline phosphate (R02541, EC 3.1.4.12). Catalysed by sphingomyelin phosphodiesterase: AFUA_4G06640; sphingomyelin phosphodiesterase 2: AFUA_6G08370.
* Galactosylceramide <=> GM4. Galactosylceramide + N-Acetylneuraminate <=> GM4 + H2O (R04018, EC 3.2.1.18). Catalysed by sialidase-1: AFUA_4G13800.
* S-(Hydroxymethyl)glutathione <=> S-Formylglutathione. S-(Hydroxymethyl)glutathione + NAD+ <=> S-Formylglutathione + NADH + H+ (R06983, EC 1.1.1.284). Catalysed by S-(hydroxymethyl)glutathione dehydrogenase / alcohol dehydrogenase: AFUA_2G01040.
* S-Formylglutathione <=> Formate. S-Formylglutathione + H2O <=> Formate + Glutathione (R00527, EC 3.1.2.12). Catalysed by S-formylglutathione hydrolase: AFUA_5G09860.
* Molybdoenzyme molybdenum cofactor <=> Thio-molybdenum cofactor. Molybdoenzyme molybdenum cofactor + L-Cysteine + Reduced acceptor + H+ <=> Thio-molybdenum cofactor + L-Alanine + H2O + Acceptor (R11583, EC 2.8.1.9). Catalysed by molybdenum cofactor sulfurtransferase: AFUA_4G08990.
* Dopamine <=> 3,4-Dihydroxyphenylacetaldehyde. Dopamine + H2O + Oxygen <=> 3,4-Dihydroxyphenylacetaldehyde + Ammonia + Hydrogen peroxide (R04300, EC 1.4.3.21, 1.4.3.4). Catalysed by monoamine oxidase: AFUA_3G00100; primary-amine oxidase: AFUA_1G13440, AFUA_3G00680, AFUA_3G14590, AFUA_5G01470, AFUA_5G07360, AFUA_7G04180, AFUA_7G08470.
* Dopamine <=> 3-Methoxytyramine. S-Adenosyl-L-methionine + Dopamine <=> S-Adenosyl-L-homocysteine + 3-Methoxytyramine (R04301, EC 2.1.1.6). Catalysed by catechol O-methyltransferase: AFUA_2G00150, AFUA_2G15085, AFUA_5G06990.
* 3-Methoxytyramine <=> 3-Methoxy-4-hydroxyphenylacetaldehyde. 3-Methoxytyramine + H2O + Oxygen <=> 3-Methoxy-4-hydroxyphenylacetaldehyde + Hydrogen peroxide + Ammonia (R04890, EC 1.4.3.4). Catalysed by monoamine oxidase: AFUA_3G00100.
* Homovanillate <=> 3,4-Dihydroxyphenylacetate. S-Adenosyl-L-methionine + 3,4-Dihydroxyphenylacetate <=> S-Adenosyl-L-homocysteine + Homovanillate (R03304, EC 2.1.1.6). Catalysed by catechol O-methyltransferase: AFUA_2G00150, AFUA_2G15085, AFUA_5G06990.
* 5-Oxoproline <=> L-Glutamate. ATP + 5-Oxoproline + 2 H2O <=> ADP + Orthophosphate + L-Glutamate (R00251, EC 3.5.2.9). Catalysed by 5-oxoprolinase (ATP-hydrolysing): AFUA_6G14330.
* Propanoate <=> Propanoyl-CoA. ATP + Propanoate + CoA <=> AMP + Diphosphate + Propanoyl-CoA (R00925, EC 6.2.1.1, 6.2.1.17). Catalysed by acetyl-CoA synthetase: AFUA_4G11080; propionyl-CoA synthetase: AFUA_2G07780, AFUA_8G00500.
* Propanoate <=> Propanoyl phosphate. ATP + Propanoate <=> ADP + Propanoyl phosphate (R01353, EC 2.7.2.1). Catalysed by acetate kinase: AFUA_3G10750.
* D-Tagatose 6-phosphate <=> D-Tagatose 1,6-bisphosphate. D-Tagatose 6-phosphate + ATP <=> D-Tagatose 1,6-bisphosphate + ADP (R03236, EC 2.7.1.11). Catalysed by 6-phosphofructokinase 1: AFUA_4G00960.
* D-Tagatose 6-phosphate <=> D-Tagatose 1,6-bisphosphate. CTP + D-Tagatose 6-phosphate <=> CDP + D-Tagatose 1,6-bisphosphate (R03237, EC 2.7.1.11). Catalysed by 6-phosphofructokinase 1: AFUA_4G00960.
* D-Tagatose 6-phosphate <=> D-Tagatose 1,6-bisphosphate. UTP + D-Tagatose 6-phosphate <=> UDP + D-Tagatose 1,6-bisphosphate (R03238, EC 2.7.1.11). Catalysed by 6-phosphofructokinase 1: AFUA_4G00960.
* D-Tagatose 6-phosphate <=> D-Tagatose 1,6-bisphosphate. ITP + D-Tagatose 6-phosphate <=> IDP + D-Tagatose 1,6-bisphosphate (R03239, EC 2.7.1.11). Catalysed by 6-phosphofructokinase 1: AFUA_4G00960.
* myo-Inositol 4-phosphate <=> myo-Inositol. myo-Inositol 4-phosphate + H2O <=> myo-Inositol + Orthophosphate (R01186, EC 3.1.3.25). Catalysed by myo-inositol-1(or 4)-monophosphatase: AFUA_1G11600, AFUA_3G04250.
* D-myo-Inositol 1,4,5-trisphosphate <=> 1D-myo-Inositol 1,4,5,6-tetrakisphosphate. ATP + D-myo-Inositol 1,4,5-trisphosphate <=> ADP + 1D-myo-Inositol 1,4,5,6-tetrakisphosphate (R05800, EC 2.7.1.151). Catalysed by inositol-polyphosphate multikinase: AFUA_5G11450.
* 1D-myo-Inositol 1,4,5,6-tetrakisphosphate <=> 1D-myo-Inositol 1,3,4,5,6-pentakisphosphate. ATP + 1D-myo-Inositol 1,4,5,6-tetrakisphosphate <=> ADP + 1D-myo-Inositol 1,3,4,5,6-pentakisphosphate (R05801, EC 2.7.1.151). Catalysed by inositol-polyphosphate multikinase: AFUA_5G11450.
* Agmatine <=> N-Carbamoylputrescine. Agmatine + H2O <=> N-Carbamoylputrescine + Ammonia (R01416, EC 3.5.3.12). Catalysed by agmatine deiminase: AFUA_8G06520.
* 4-Aminobutyraldehyde <=> 4-Aminobutanoate. 4-Aminobutyraldehyde + NADP+ + H2O <=> 4-Aminobutanoate + NADPH + H+ (R01986, EC 1.2.1.3). Catalysed by aldehyde dehydrogenase (NAD+): AFUA_2G00720, AFUA_4G08600, AFUA_6G11430, AFUA_7G01000, AFUA_8G02310.
* 4-Aminobutyraldehyde <=> 4-Aminobutanoate. 4-Aminobutyraldehyde + NAD+ + H2O <=> 4-Aminobutanoate + NADH + H+ (R02549, EC 1.2.1.3). Catalysed by aldehyde dehydrogenase (NAD+): AFUA_2G00720, AFUA_4G08600, AFUA_6G11430, AFUA_7G01000, AFUA_8G02310.
* N-Methylputrescine <=> 1-Methylpyrrolinium. N-Methylputrescine + Oxygen + H+ <=> 1-Methylpyrrolinium + Hydrogen peroxide + Ammonia (R04027, EC 1.4.3.21). Catalysed by primary-amine oxidase: AFUA_1G13440, AFUA_3G00680, AFUA_3G14590, AFUA_5G01470, AFUA_5G07360, AFUA_7G04180, AFUA_7G08470.
* Spermidine <=> 1,3-Diaminopropane + 4-Aminobutyraldehyde. Spermidine + Oxygen + H2O <=> 1,3-Diaminopropane + 4-Aminobutyraldehyde + Hydrogen peroxide (R01914, EC 1.5.3.14). Catalysed by polyamine oxidase: AFUA_5G09720, AFUA_6G03510.
* 5-Hydroxy-L-tryptophan <=> 5-Hydroxy-N-formylkynurenine. 5-Hydroxy-L-tryptophan + Oxygen <=> 5-Hydroxy-N-formylkynurenine (R02702, EC 1.13.11.52). Catalysed by indoleamine 2,3-dioxygenase: AFUA_3G14250, AFUA_4G09830, AFUA_7G02010.
* L-Noradrenaline <=> 3,4-Dihydroxymandelaldehyde. L-Noradrenaline + H2O + Oxygen <=> 3,4-Dihydroxymandelaldehyde + Ammonia + Hydrogen peroxide (R02532, EC 1.4.3.4). Catalysed by monoamine oxidase: AFUA_3G00100.
* 3,4-Dihydroxymandelaldehyde <=> L-Adrenaline. L-Adrenaline + H2O + Oxygen <=> 3,4-Dihydroxymandelaldehyde + Methylamine + Hydrogen peroxide (R02919, EC 1.4.3.4). Catalysed by monoamine oxidase: AFUA_3G00100.
* L-Adrenaline <=> L-Metanephrine. S-Adenosyl-L-methionine + L-Adrenaline <=> S-Adenosyl-L-homocysteine + L-Metanephrine (R02920, EC 2.1.1.6). Catalysed by catechol O-methyltransferase: AFUA_2G00150, AFUA_2G15085, AFUA_5G06990.
* L-Metanephrine <=> 3-Methoxy-4-hydroxyphenylglycolaldehyde. L-Metanephrine + H2O + Oxygen <=> 3-Methoxy-4-hydroxyphenylglycolaldehyde + Hydrogen peroxide + Methylamine (R04894, EC 1.4.3.4). Catalysed by monoamine oxidase: AFUA_3G00100.
* 3,4-Dihydroxymandelaldehyde <=> 3,4-Dihydroxyphenylethyleneglycol. 3,4-Dihydroxyphenylethyleneglycol + NAD+ <=> 3,4-Dihydroxymandelaldehyde + NADH + H+ (R04880, EC 1.1.1.1). Catalysed by S-(hydroxymethyl)glutathione dehydrogenase / alcohol dehydrogenase: AFUA_2G01040; alcohol dehydrogenase, propanol-preferring: AFUA_2G04590, AFUA_5G06240, AFUA_7G01010, AFUA_7G04380.
* 3,4-Dihydroxyphenylethyleneglycol <=> 3-Methoxy-4-hydroxyphenylethyleneglycol. S-Adenosyl-L-methionine + 3,4-Dihydroxyphenylethyleneglycol <=> S-Adenosyl-L-homocysteine + 3-Methoxy-4-hydroxyphenylethyleneglycol (R04881, EC 2.1.1.6). Catalysed by catechol O-methyltransferase: AFUA_2G00150, AFUA_2G15085, AFUA_5G06990.
* 3,4-Dihydroxymandelate <=> 3-Methoxy-4-hydroxymandelate. S-Adenosyl-L-methionine + 3,4-Dihydroxymandelate <=> S-Adenosyl-L-homocysteine + 3-Methoxy-4-hydroxymandelate (R04887, EC 2.1.1.6). Catalysed by catechol O-methyltransferase: AFUA_2G00150, AFUA_2G15085, AFUA_5G06990.
* L-Noradrenaline <=> L-Normetanephrine. S-Adenosyl-L-methionine + L-Noradrenaline <=> S-Adenosyl-L-homocysteine + L-Normetanephrine (R02534, EC 2.1.1.6). Catalysed by catechol O-methyltransferase: AFUA_2G00150, AFUA_2G15085, AFUA_5G06990.
* L-Normetanephrine <=> 3-Methoxy-4-hydroxyphenylglycolaldehyde. L-Normetanephrine + H2O + Oxygen <=> 3-Methoxy-4-hydroxyphenylglycolaldehyde + Ammonia + Hydrogen peroxide (R04893, EC 1.4.3.4). Catalysed by monoamine oxidase: AFUA_3G00100.
* Creatinine <=> N-Methylhydantoin. Creatinine + H2O <=> N-Methylhydantoin + Ammonia (R02922, EC 3.5.4.21). Catalysed by cytosine/creatinine deaminase: AFUA_1G05050.
* L-Glutamate 5-semialdehyde <=> L-Glutamate. L-Glutamate 5-semialdehyde + NAD+ + H2O <=> L-Glutamate + NADH + H+ (R00245, EC 1.2.1.88). Catalysed by 1-pyrroline-5-carboxylate dehydrogenase: AFUA_6G08750.
* 3'-Phosphoadenylyl sulfate <=> Adenylyl sulfate. 3'-Phosphoadenylyl sulfate + H2O <=> Adenylyl sulfate + Orthophosphate (R00508, EC 3.1.3.7). Catalysed by 3'(2'), 5'-bisphosphate nucleotidase: AFUA_4G04200, AFUA_6G09070.
* D-Galactose <=> D-Galactonate. D-Galactose + Oxygen + H2O <=> D-Galactonate + Hydrogen peroxide (R01098, EC 1.1.3.9). Catalysed by galactose oxidase: AFUA_7G06820.
* Arabinan <=> L-Arabinose. Arabinan + H2O <=> Arabinan + L-Arabinose (R01762, EC 3.2.1.55). Catalysed by alpha-L-arabinofuranosidase: AFUA_1G09900, AFUA_2G15160; non-reducing end alpha-L-arabinofuranosidase: AFUA_6G14620.
* Lactose <=> alpha-D-Glucose + D-Galactose. Lactose + H2O <=> alpha-D-Glucose + D-Galactose (R01678, EC 3.2.1.23). Catalysed by beta-galactosidase: AFUA_5G14090, AFUA_5G14550.
* Raffinose <=> Sucrose. Raffinose + H2O <=> D-Galactose + Sucrose (R01103, EC 3.2.1.22). Catalysed by alpha-galactosidase: AFUA_1G01200, AFUA_4G03585, AFUA_5G02130, AFUA_5G13830, AFUA_6G02560, AFUA_8G01100, AFUA_8G01130.
* Raffinose <=> Melibiose. Raffinose + H2O <=> Melibiose + D-Fructose (R02410, EC 3.2.1.26). Catalysed by beta-fructofuranosidase: AFUA_2G01240, AFUA_6G05000.
* Melibiose <=> D-Glucose. Melibiose + H2O <=> D-Galactose + D-Glucose (R01101, EC 3.2.1.22). Catalysed by alpha-galactosidase: AFUA_1G01200, AFUA_4G03585, AFUA_5G02130, AFUA_5G13830, AFUA_6G02560, AFUA_8G01100, AFUA_8G01130.
* Stachyose <=> D-Gal alpha 1->6D-Gal alpha 1->6D-Glucose. Stachyose + H2O <=> D-Gal alpha 1->6D-Gal alpha 1->6D-Glucose + D-Fructose (R03635, EC 3.2.1.26). Catalysed by beta-fructofuranosidase: AFUA_2G01240, AFUA_6G05000.
* D-Gal alpha 1->6D-Gal alpha 1->6D-Glucose <=> D-Galactose. D-Gal alpha 1->6D-Gal alpha 1->6D-Glucose + H2O <=> D-Galactose + Melibiose (R05549, EC 3.2.1.22). Catalysed by alpha-galactosidase: AFUA_1G01200, AFUA_4G03585, AFUA_5G02130, AFUA_5G13830, AFUA_6G02560, AFUA_8G01100, AFUA_8G01130.
* Raffinose <=> Stachyose. Stachyose + H2O <=> Raffinose + D-Galactose (R03634, EC 3.2.1.22). Catalysed by alpha-galactosidase: AFUA_1G01200, AFUA_4G03585, AFUA_5G02130, AFUA_5G13830, AFUA_6G02560, AFUA_8G01100, AFUA_8G01130.
* 1-Alkyl-2-acylglycerol <=> 1-Alkyl-2-acylglycerophosphoethanolamine. CDP-ethanolamine + 1-Alkyl-2-acylglycerol <=> CMP + 1-Alkyl-2-acylglycerophosphoethanolamine (R06364, EC 2.7.8.1). Catalysed by ethanolaminephosphotransferase: AFUA_3G06650, AFUA_8G04940.
* sn-Glycerol 3-phosphate <=> Glycerol. sn-Glycerol 3-phosphate + H2O <=> Glycerol + Orthophosphate (R00841, EC 3.1.3.21). Catalysed by glycerol-1-phosphatase: AFUA_1G10570.
* sn-Glycerol 3-phosphate <=> Glycerone phosphate. sn-Glycerol 3-phosphate + NAD+ <=> Glycerone phosphate + NADH + H+ (R00842, EC 1.1.1.8). Catalysed by glycerol-3-phosphate dehydrogenase (NAD+): AFUA_1G02150, AFUA_2G08250.
* sn-Glycerol 3-phosphate <=> Glycerol. ATP + Glycerol <=> ADP + sn-Glycerol 3-phosphate (R00847, EC 2.7.1.30). Catalysed by glycerol kinase: AFUA_4G11540, AFUA_6G08470.

This pathway is Metabolic pathways - Aspergillus fumigatus.
KEGG pathway afm01100
